Pathway: Cysteine and methionine metabolism - Chlamydia psittaci Mat116
KEGG pathway cpsa00270
Organism: Chlamydia psittaci Mat116 (Prokaryotes > Bacteria > Chlamydiota > Chlamydia)
The steps and any description are KEGG's general ones. This genome's genes are matched to them by orthology.
Class: Metabolism > Amino acid metabolism

Reactions:
* 5'-Methylthioadenosine => S-Methyl-5-thio-D-ribose 1-phosphate. 5'-Methylthioadenosine + Orthophosphate <=> Adenine + S-Methyl-5-thio-D-ribose 1-phosphate (R01402, EC 2.4.2.28). Catalysed by purine-nucleoside/S-methyl-5'-thioadenosine phosphorylase / adenosine deaminase: AO9_02210.
* L-Aspartate => 4-Phospho-L-aspartate. ATP + L-Aspartate <=> ADP + 4-Phospho-L-aspartate (R00480, EC 2.7.2.4). Catalysed by aspartate kinase: AO9_03645.
* 4-Phospho-L-aspartate => L-Aspartate 4-semialdehyde. L-Aspartate 4-semialdehyde + Orthophosphate + NADP+ <=> 4-Phospho-L-aspartate + NADPH + H+ (R02291, EC 1.2.1.11). Catalysed by aspartate-semialdehyde dehydrogenase: AO9_03650.
* 3-Sulfino-L-alanine => 3-Sulfinylpyruvate. 3-Sulfino-L-alanine + 2-Oxoglutarate <=> 3-Sulfinylpyruvate + L-Glutamate (R02619, EC 2.6.1.1). Catalysed by aspartate aminotransferase: AO9_00025.
* L-Cysteine <=> Mercaptopyruvate. L-Cysteine + 2-Oxoglutarate <=> Mercaptopyruvate + Glutamate (R00896, EC 2.6.1.1). Catalysed by aspartate aminotransferase: AO9_00025.
* L-Cysteate <=> 3-Sulfopyruvate. L-Cysteate + 2-Oxoglutarate <=> 3-Sulfopyruvate + L-Glutamate (R02433, EC 2.6.1.1). Catalysed by aspartate aminotransferase: AO9_00025.
* (2R)-3-Sulfolactate <=> 3-Sulfopyruvate. (2R)-3-Sulfolactate + NAD+ <=> 3-Sulfopyruvate + NADH + H+ (R07136, EC 1.1.1.37). Catalysed by malate dehydrogenase: AO9_03765.
